Chlorocyclohexane and chlorobenzene degradation in Legionella pneumophila serogroup 1 (strain 2300/99 Alcoy)
Subsystem of Path2Models BMID000000141414, a genome-scale metabolic model of Legionella pneumophila serogroup 1 (strain 2300/99 Alcoy). It holds 6 reactions and 4 genes.
The model assigns no subsystems; reactions are grouped by the KEGG pathway of their KEGG reaction, so a group may be only a fragment of its pathway. Arrows are two-way because the pipeline did not curate directions.

1. 4-carboxymethylenebut-2-en-4-olide lactonohydrolase, EC 3.1.1.45
   H2O + trans-dienelactone <-> H(+) + maleylacetate  (intracellular)
   Genes: lpa_02362 or MetaCyc_GHRR_2879_MONOMER or MetaCyc_GHRR_1743_MONOMER or MetaCyc_GHRR_2859_MONOMER

2. 4-Carboxymethylenebut-2-en-4-olide lactonohydrolase, EC 3.1.1.45
   H2O + 4-carboxylatomethylenebut-2-en-4-olide <-> H(+) + maleylacetate  (intracellular)
   Genes: lpa_02362 or MetaCyc_GHRR_2879_MONOMER or MetaCyc_GHRR_1743_MONOMER or MetaCyc_GHRR_2859_MONOMER

3. 4-carboxymethylenebut-2-en-4-olide lactonohydrolase, EC 3.1.1.45
   H2O + 2,5-dichloro-trans-dienelactone <-> H(+) + 2,5-dichloro-4-oxohex-2-enedioate(2-)  (intracellular)
   Genes: lpa_02362

4. R05511, EC 3.1.1.45
   H2O + cis-2-chloro-4-carboxylatomethylenebut-2-en-1,4-olide <-> H(+) + 2-chloromaleylacetate  (intracellular)
   Genes: lpa_02362

5. Protoanemonin lactonohydrolase, EC 3.1.1.45
   H2O + protoanemonin <-> H(+) + cis-Acetylacrylate  (intracellular)
   Genes: lpa_02362

6. 2,3,5-trichlorodienelactone lactonohydrolase, EC 3.1.1.45
   H2O + 2,3,5-Trichlorodienelactone <-> H(+) + 2,3,5-trichloromaleylacetic acid  (intracellular)
   Genes: lpa_02362

Genes: lpa_02362, MetaCyc_GHRR_2879_MONOMER, MetaCyc_GHRR_1743_MONOMER, MetaCyc_GHRR_2859_MONOMER